One subsystem of model_PKT (anicetdji/metabolic-modelling), a genome-scale metabolic model of Escherichia coli str. K-12 substr. MG1655: 268 reactions and 7 genes (part 2 of 2).
The model file names no subsystems; reactions are grouped by the subsystem or pathway that their identifiers have in BiGG, VMH, KEGG or MetaCyc, so a group may be only a fragment of its pathway.

133. Glycerol-3-phosphate transport via diffusion (extracellular to periplasm)
   Glycerol 3-phosphate [extracellular] <=> Glycerol 3-phosphate [periplasm]
   Genes: phoE [b0241] or ompF [b0929] or ompN [b1377] or ompC [b2215]

134. D-glycerate transport via diffusion (extracellular to periplasm)
   (R)-Glycerate [extracellular] <=> (R)-Glycerate [periplasm]
   Genes: phoE [b0241] or ompF [b0929] or ompN [b1377] or ompC [b2215]

135. glycolate transport via diffusion (extracellular to periplasm)
   Glycolate [extracellular] <=> Glycolate [periplasm]
   Genes: phoE [b0241] or ompF [b0929] or ompN [b1377] or ompC [b2215]

136. glycerol transport via diffusion (extracellular to periplasm)
   Glycerol [extracellular] <=> Glycerol [periplasm]
   Genes: phoE [b0241] or ompF [b0929] or ompN [b1377] or ompC [b2215]

137. Glycine transport via diffusion (extracellular to periplasm)
   Glycine [extracellular] <=> Glycine [periplasm]
   Genes: phoE [b0241] or ompF [b0929] or ompN [b1377] or ompC [b2215]

138. GMP transport via diffusion (extracellular to periplasm)
   GMP [extracellular] <=> GMP [periplasm]
   Genes: ompN [b1377] or ompC [b2215] or phoE [b0241] or ompF [b0929]

139. guanosine transport via diffusion (extracellular to periplasm)
   Guanosine [extracellular] <=> Guanosine [periplasm]
   Genes: phoE [b0241] or ompF [b0929] or ompN [b1377] or ompC [b2215]

140. glutathione (ox) transport via diffusion (extracellular to periplasm)
   Oxidized glutathione [extracellular] <=> Oxidized glutathione [periplasm]
   Genes: phoE [b0241] or ompF [b0929] or ompN [b1377] or ompC [b2215]

141. glutathione transport via diffusion (extracellular to periplasm)
   Reduced glutathione [extracellular] <=> Reduced glutathione [periplasm]
   Genes: phoE [b0241] or ompF [b0929] or ompN [b1377] or ompC [b2215]

142. GTP transport via diffusion (extracellular to periplasm)
   GTP [extracellular] <=> GTP [periplasm]
   Genes: phoE [b0241] or ompF [b0929] or ompN [b1377] or ompC [b2215]

143. hydrogen peroxide transport via diffusion (external)
   Hydrogen peroxide [extracellular] <=> Hydrogen peroxide [periplasm]
   Genes: phoE [b0241] or ompF [b0929] or ompN [b1377] or ompC [b2215]

144. H2O transport via diffusion (extracellular to periplasm)
   H2O [extracellular] <=> H2O [periplasm]
   Genes: ompA [b0957] or ompL [b3875] or ompC [b2215] or phoE [b0241] or ompG [b1319] or ompN [b1377] or ompF [b0929] (can also be spontaneous)

145. h2s transport via diffusion (extracellular to periplasm)
   Hydrogen sulfide [extracellular] <=> Hydrogen sulfide [periplasm]
   Genes: phoE [b0241] or ompF [b0929] or ompN [b1377] or ompC [b2215]

146. hydrogen transport via diffusion (extracellular to periplasm)
   H2 [extracellular] <=> H2 [periplasm]
   Genes: phoE [b0241] or ompF [b0929] or ompN [b1377] or ompC [b2215]

147. 3-hydroxycinnamic acid transport via diffusion (extracellular to periplasm)
   3-hydroxycinnamic acid [extracellular] <=> 3-hydroxycinnamic acid [periplasm]
   Genes: phoE [b0241] or ompF [b0929] or ompN [b1377] or ompC [b2215]

148. mercury (Hg+2) transport via diffusion (extracellular to periplasm)
   Hg2+ [extracellular] <=> Hg2+ [periplasm]
   Genes: phoE [b0241] or ompF [b0929] or ompN [b1377] or ompC [b2215]

149. L-histidine transport via diffusion (extracellular to periplasm)
   L-Histidine [extracellular] <=> L-Histidine [periplasm]
   Genes: phoE [b0241] or ompF [b0929] or ompN [b1377] or ompC [b2215]

150. L-homoserine transport via diffusion (extracellular to periplasm)
   L-Homoserine [extracellular] <=> L-Homoserine [periplasm]
   Genes: phoE [b0241] or ompF [b0929] or ompN [b1377] or ompC [b2215]

151. 3-(3-hydroxyphenyl)propionate transport via diffusion (extracellular to periplasm)
   3-(3-hydroxy-phenyl)propionate [extracellular] <=> 3-(3-hydroxy-phenyl)propionate [periplasm]
   Genes: ompF [b0929] or ompN [b1377] or ompC [b2215] or phoE [b0241]

152. Hexanoate transport via diffusion (extracellular to periplasm)
   Hexanoate (n-C6:0) [extracellular] <=> Hexanoate (n-C6:0) [periplasm]
   Genes: ompC [b2215] or phoE [b0241] or ompF [b0929] or ompN [b1377]

153. Hypoxanthine transport via diffusion (extracellular to periplasm)
   Hypoxanthine [extracellular] <=> Hypoxanthine [periplasm]
   Genes: phoE [b0241] or ompF [b0929] or ompN [b1377] or ompC [b2215]

154. proton transport via diffusion (extracellular to periplasm)
   H+ [extracellular] <=> H+ [periplasm]
   Genes: ompF [b0929] or ompN [b1377] or ompC [b2215] or phoE [b0241]

155. L-idonate transport via diffusion (extracellular to periplasm)
   L-Idonate [extracellular] <=> L-Idonate [periplasm]
   Genes: phoE [b0241] or ompF [b0929] or ompN [b1377] or ompC [b2215]

156. L-isoleucine transport via diffusion (extracellular to periplasm)
   L-Isoleucine [extracellular] <=> L-Isoleucine [periplasm]
   Genes: phoE [b0241] or ompF [b0929] or ompN [b1377] or ompC [b2215]

157. IMP transport via diffusion (extracellular to periplasm)
   IMP [extracellular] <=> IMP [periplasm]
   Genes: phoE [b0241] or ompF [b0929] or ompN [b1377] or ompC [b2215]

158. Indole transport via diffusion (extracellular to periplasm)
   Indole [extracellular] <=> Indole [periplasm]
   Genes: phoE [b0241] or ompF [b0929] or ompN [b1377] or ompC [b2215]

159. inositol transport via diffusion (extracellular to periplasm)
   myo-Inositol [extracellular] <=> myo-Inositol [periplasm]
   Genes: phoE [b0241] or ompF [b0929] or ompN [b1377] or ompC [b2215]

160. isethionate transport via diffusion (extracellular to periplasm)
   Isethionic acid [extracellular] <=> Isethionic acid [periplasm]
   Genes: phoE [b0241] or ompF [b0929] or ompN [b1377] or ompC [b2215]

161. potassium transport via diffusion (extracellular to periplasm)
   potassium [extracellular] <=> potassium [periplasm]
   Genes: phoE [b0241] or ompF [b0929] or ompN [b1377] or ompC [b2215]

162. L-alanyl-D-glutamate transport via diffusion (extracellular to periplasm)
   L-alanine-D-glutamate [extracellular] <=> L-alanine-D-glutamate [periplasm]
   Genes: ompC [b2215] or ompN [b1377] or phoE [b0241] or ompF [b0929]

163. L-alanyl-L-glutamate transport via diffusion (extracellular to periplasm)
   L-alanine-L-glutamate [extracellular] <=> L-alanine-L-glutamate [periplasm]
   Genes: ompC [b2215] or ompN [b1377] or phoE [b0241] or ompF [b0929]

164. Lactose transport via diffusion (extracellular to periplasm)
   Lactose [extracellular] <=> Lactose [periplasm]
   Genes: phoE [b0241] or ompF [b0929] or ompN [b1377] or ompC [b2215]

165. L-leucine transport via diffusion (extracellular to periplasm)
   L-Leucine [extracellular] <=> L-Leucine [periplasm]
   Genes: phoE [b0241] or ompF [b0929] or ompN [b1377] or ompC [b2215]

166. lipoate transport via diffusion (extracellular to periplasm)
   Lipoate [extracellular] <=> Lipoate [periplasm]
   Genes: ompN [b1377] or ompC [b2215] or ompF [b0929] or phoE [b0241]

167. L-lysine transport via diffusion (extracellular to periplasm)
   L-Lysine [extracellular] <=> L-Lysine [periplasm]
   Genes: phoE [b0241] or ompF [b0929] or ompN [b1377] or ompC [b2215]

168. L-Lyxose transport via diffusion (extracellular to periplasm)
   L-Lyxose [extracellular] <=> L-Lyxose [periplasm]
   Genes: phoE [b0241] or ompF [b0929] or ompN [b1377] or ompC [b2215]

169. D-Malate transport via diffusion (extracellular to periplasm)
   D-Malate [extracellular] <=> D-Malate [periplasm]
   Genes: ompC [b2215] or ompN [b1377] or phoE [b0241] or ompF [b0929]

170. Malate transport via diffusion (extracellular to periplasm)
   L-Malate [extracellular] <=> L-Malate [periplasm]
   Genes: phoE [b0241] or ompF [b0929] or ompN [b1377] or ompC [b2215]

171. Mannose 6-phosphate transport via diffusion (extracellular to periplasm)
   D-Mannose 6-phosphate [extracellular] <=> D-Mannose 6-phosphate [periplasm]
   Genes: phoE [b0241] or ompF [b0929] or ompN [b1377] or ompC [b2215]

172. 2-O-alpha-mannosyl-D-glycerate transport via diffusion (extracellular to periplasm)
   2(alpha-D-Mannosyl)-D-glycerate [extracellular] <=> 2(alpha-D-Mannosyl)-D-glycerate [periplasm]
   Genes: phoE [b0241] or ompF [b0929] or ompN [b1377] or ompC [b2215]

173. D-mannose transport via diffusion (extracellular to periplasm)
   D-Mannose [extracellular] <=> D-Mannose [periplasm]
   Genes: phoE [b0241] or ompF [b0929] or ompN [b1377] or ompC [b2215]

174. melibiose transport via diffusion (extracellular to periplasm)
   Melibiose [extracellular] <=> Melibiose [periplasm]
   Genes: phoE [b0241] or ompF [b0929] or ompN [b1377] or ompC [b2215]

175. Methanol transport via diffusion (extracellular to periplasm)
   Methanol [extracellular] <=> Methanol [periplasm]
   Genes: ompN [b1377] or ompF [b0929] or ompC [b2215] or phoE [b0241]

176. D-methionine transport via diffusion (extracellular to periplasm)
   D-Methionine [extracellular] <=> D-Methionine [periplasm]
   Genes: phoE [b0241] or ompF [b0929] or ompN [b1377] or ompC [b2215]

177. L-methionine S-oxide diffusion (extracellular)
   L-Methionine Sulfoxide [extracellular] <=> L-Methionine Sulfoxide [periplasm]
   Genes: phoE [b0241] or ompF [b0929] or ompN [b1377] or ompC [b2215]

178. L-methionine R-oxide diffusion (extracellular)
   L-methionine-R-sulfoxide [extracellular] <=> L-methionine-R-sulfoxide [periplasm]
   Genes: phoE [b0241] or ompF [b0929] or ompN [b1377] or ompC [b2215]

179. L-methionine transport via diffusion (extracellular to periplasm)
   L-Methionine [extracellular] <=> L-Methionine [periplasm]
   Genes: phoE [b0241] or ompF [b0929] or ompN [b1377] or ompC [b2215]

180. magnesium (Mg+2) transport via diffusion (extracellular to periplasm)
   magnesium [extracellular] <=> magnesium [periplasm]
   Genes: phoE [b0241] or ompF [b0929] or ompN [b1377] or ompC [b2215]

181. Minocycline transport via diffusion (extracellular to periplasm)
   minocycline [extracellular] <=> minocycline [periplasm]
   Genes: ompN [b1377] or ompC [b2215] or ompF [b0929] or phoE [b0241]

182. S-methyl-L-methionine transport via diffusion (extracellular to periplasm)
   S-Methyl-L-methionine [extracellular] <=> S-Methyl-L-methionine [periplasm]
   Genes: phoE [b0241] or ompF [b0929] or ompN [b1377] or ompC [b2215]

183. mannitol transport via diffusion (extracellular to periplasm)
   D-Mannitol [extracellular] <=> D-Mannitol [periplasm]
   Genes: phoE [b0241] or ompF [b0929] or ompN [b1377] or ompC [b2215]

184. Manganese (Mn+2) transport via diffusion (extracellular to periplasm)
   Mn2+ [extracellular] <=> Mn2+ [periplasm]
   Genes: phoE [b0241] or ompF [b0929] or ompN [b1377] or ompC [b2215]

185. molybdate transport via diffusion (extracellular to periplasm)
   Molybdate [extracellular] <=> Molybdate [periplasm]
   Genes: phoE [b0241] or ompF [b0929] or ompN [b1377] or ompC [b2215]

186. methanesulfonate transport via diffusion (extracellular to periplasm)
   methanesulfonate [extracellular] <=> methanesulfonate [periplasm]
   Genes: phoE [b0241] or ompF [b0929] or ompN [b1377] or ompC [b2215]

187. nitrious oxide transport via diffusion (extracellular to periplasm)
   Nitrous oxide [extracellular] <=> Nitrous oxide [periplasm]
   Genes: phoE [b0241] or ompF [b0929] or ompN [b1377] or ompC [b2215]

188. Nicotinic acid transport via diffusion (extracellular to periplasm)
   Nicotinate [extracellular] <=> Nicotinate [periplasm]
   Genes: phoE [b0241] or ompF [b0929] or ompN [b1377] or ompC [b2215]

189. sodium transport via diffusion (extracellular to periplasm)
   Sodium [extracellular] <=> Sodium [periplasm]
   Genes: phoE [b0241] or ompF [b0929] or ompN [b1377] or ompC [b2215]

190. ammonia transport via diffusion (extracellular to periplasm)
   Ammonium [extracellular] <=> Ammonium [periplasm]
   Genes: phoE [b0241] or ompF [b0929] or ompN [b1377] or ompC [b2215]

191. nickel transport via diffusion (extracellular to periplasm)
   nickel [extracellular] <=> nickel [periplasm]
   Genes: phoE [b0241] or ompF [b0929] or ompN [b1377] or ompC [b2215]

192. NMN transport via diffusion (extracellular to periplasm)
   NMN [extracellular] <=> NMN [periplasm]
   Genes: phoE [b0241] or ompF [b0929] or ompN [b1377] or ompC [b2215]

193. nitrite transport via diffusion (extracellular to periplasm)
   Nitrite [extracellular] <=> Nitrite [periplasm]
   Genes: phoE [b0241] or ompF [b0929] or ompN [b1377] or ompC [b2215]

194. nitrate transport via diffusion (extracellular to periplasm)
   Nitrate [extracellular] <=> Nitrate [periplasm]
   Genes: ompN [b1377] or phoE [b0241] or ompF [b0929] or ompC [b2215]

195. nitric oxide transport via diffusion (extracellular to periplasm)
   Nitric oxide [extracellular] <=> Nitric oxide [periplasm]
   Genes: phoE [b0241] or ompF [b0929] or ompN [b1377] or ompC [b2215]

196. superoxide anion transport via diffusion (extracellular to periplasm)
   Superoxide anion [extracellular] <=> Superoxide anion [periplasm]
   Genes: ompN [b1377] or ompC [b2215] or phoE [b0241] or ompF [b0929]

197. oxygen transport via diffusion (extracellular to periplasm)
   O2 [extracellular] <=> O2 [periplasm]
   Genes: phoE [b0241] or ompF [b0929] or ompN [b1377] or ompC [b2215]

198. Octanoate transport via diffusion (extracellular to periplasm)
   octanoate (n-C8:0) [extracellular] <=> octanoate (n-C8:0) [periplasm]
   Genes: phoE [b0241] or ompF [b0929] or ompN [b1377] or ompC [b2215]

199. ornithine transport via diffusion (extracellular to periplasm)
   Ornithine [extracellular] <=> Ornithine [periplasm]
   Genes: phoE [b0241] or ompF [b0929] or ompN [b1377] or ompC [b2215]

200. Orotate transport via diffusion (extracellular to periplasm)
   Orotate [extracellular] <=> Orotate [periplasm]
   Genes: ompC [b2215] or ompN [b1377] or ompF [b0929] or phoE [b0241]

201. phenethylacetaldehyde transport via diffusion (extracellular to periplasm)
   Phenylacetaldehyde [extracellular] <=> Phenylacetaldehyde [periplasm]
   Genes: phoE [b0241] or ompF [b0929] or ompN [b1377] or ompC [b2215]

202. phenethylamine transport via diffusion (extracellular to periplasm)
   Phenethylamine [extracellular] <=> Phenethylamine [periplasm]
   Genes: phoE [b0241] or ompF [b0929] or ompN [b1377] or ompC [b2215]

203. L-phenylalanine transport via diffusion (extracellular to periplasm)
   L-Phenylalanine [extracellular] <=> L-Phenylalanine [periplasm]
   Genes: phoE [b0241] or ompF [b0929] or ompN [b1377] or ompC [b2215]

204. phosphate transport via diffusion (extracellular to periplasm)
   Phosphate [extracellular] <=> Phosphate [periplasm]
   Genes: phoE [b0241] or ompF [b0929] or ompN [b1377] or ompC [b2215]

205. Pantothenate transport via diffusion (extracellular to periplasm)
   (R)-Pantothenate [extracellular] <=> (R)-Pantothenate [periplasm]
   Genes: phoE [b0241] or ompF [b0929] or ompN [b1377] or ompC [b2215]

206. propanal transport via diffusion (extracellular to periplasm)
   Propanal [extracellular] <=> Propanal [periplasm]
   Genes: phoE [b0241] or ompF [b0929] or ompN [b1377] or ompC [b2215]

207. propionate transport via diffusion
   Propionate (n-C3:0) [extracellular] <=> Propionate (n-C3:0) [periplasm]
   Genes: ompN [b1377] or ompF [b0929] or ompC [b2215] or phoE [b0241]

208. 3-phenylpropionate transport via diffusion (extracellular to periplasm)
   Phenylpropanoate [extracellular] <=> Phenylpropanoate [periplasm]
   Genes: phoE [b0241] or ompF [b0929] or ompN [b1377] or ompC [b2215]

209. Phosphonate transport via diffusion (extracellular to periplasm)
   Phosphonate [extracellular] <=> Phosphonate [periplasm]
   Genes: phoE [b0241] or ompF [b0929] or ompN [b1377] or ompC [b2215]

210. L-Prolinylglycine transport via diffusion (extracellular to periplasm)
   L-Prolinylglycine [extracellular] <=> L-Prolinylglycine [periplasm]
   Genes: phoE [b0241] or ompF [b0929] or ompN [b1377] or ompC [b2215]

211. L-proline transport via diffusion (extracellular to periplasm)
   L-Proline [extracellular] <=> L-Proline [periplasm]
   Genes: ompN [b1377] or ompC [b2215] or phoE [b0241] or ompF [b0929]

212. psicoselysine transporter via diffusion (extracellular)
   psicoselysine [extracellular] <=> psicoselysine [periplasm]
   Genes: ompC [b2215] or ompN [b1377] or phoE [b0241] or ompF [b0929]

213. phospho-L-serine transport via diffusion (extracellular to periplasm)
   O-Phospho-L-serine [extracellular] <=> O-Phospho-L-serine [periplasm]
   Genes: phoE [b0241] or ompF [b0929] or ompN [b1377] or ompC [b2215]

214. putrescine transport via diffusion (extracellular to periplasm)
   Putrescine [extracellular] <=> Putrescine [periplasm]
   Genes: phoE [b0241] or ompF [b0929] or ompN [b1377] or ompC [b2215]

215. pyridoxamine transport via diffusion (extracellular)
   Pyridoxamine [extracellular] <=> Pyridoxamine [periplasm]
   Genes: ompC [b2215] or ompF [b0929] or ompN [b1377] or phoE [b0241]

216. pyridoxine transport via diffusion (extracellular)
   Pyridoxine [extracellular] <=> Pyridoxine [periplasm]
   Genes: ompC [b2215] or ompF [b0929] or ompN [b1377] or phoE [b0241]

217. pyridoxal transport via diffusion (extracellular)
   Pyridoxal [extracellular] <=> Pyridoxal [periplasm]
   Genes: ompC [b2215] or ompF [b0929] or ompN [b1377] or phoE [b0241]

218. pyruvate transport via diffusion (extracellular to periplasm)
   Pyruvate [extracellular] <=> Pyruvate [periplasm]
   Genes: phoE [b0241] or ompF [b0929] or ompN [b1377] or ompC [b2215]

219. Quinate transport via diffusion (extracellular to periplasm)
   Quinate [extracellular] <=> Quinate [periplasm]
   Genes: ompC [b2215] or ompN [b1377] or phoE [b0241] or ompF [b0929]

220. Ribose 5-phosphate transport via diffusion (extracellular to periplasm)
   alpha-D-Ribose 5-phosphate [extracellular] <=> alpha-D-Ribose 5-phosphate [periplasm]
   Genes: phoE [b0241] or ompF [b0929] or ompN [b1377] or ompC [b2215]

221. ribose transport via diffusion (extracellular to periplasm)
   D-Ribose [extracellular] <=> D-Ribose [periplasm]
   Genes: phoE [b0241] or ompF [b0929] or ompN [b1377] or ompC [b2215]

222. L-rhamnose transport via diffusion (extracellular to periplasm)
   L-Rhamnose [extracellular] <=> L-Rhamnose [periplasm]
   Genes: ompC [b2215] or phoE [b0241] or ompF [b0929] or ompN [b1377]

223. D-sorbitol transport via diffusion (extracellular to periplasm)
   D-Sorbitol [extracellular] <=> D-Sorbitol [periplasm]
   Genes: phoE [b0241] or ompF [b0929] or ompN [b1377] or ompC [b2215]

224. selenate transport via diffusion (extracellular to periplasm)
   Selenate [extracellular] <=> Selenate [periplasm]
   Genes: ompN [b1377] or ompF [b0929] or ompC [b2215] or phoE [b0241]

225. L-serine transport via diffusion (extracellular to periplasm)
   L-Serine [extracellular] <=> L-Serine [periplasm]
   Genes: phoE [b0241] or ompF [b0929] or ompN [b1377] or ompC [b2215]

226. shikimate transport via diffusion (extracellular to periplasm)
   Shikimate [extracellular] <=> Shikimate [periplasm]
   Genes: phoE [b0241] or ompF [b0929] or ompN [b1377] or ompC [b2215]

227. selenite transport via diffusion (extracellular to periplasm)
   selenite [extracellular] <=> selenite [periplasm]
   Genes: ompN [b1377] or ompF [b0929] or ompC [b2215] or phoE [b0241]

228. SO2 transport via diffusion (extracellular to periplasm)
   sulfur dioxide [extracellular] <=> sulfur dioxide [periplasm]
   Genes: phoE [b0241] or ompF [b0929] or ompN [b1377] or ompC [b2215]

229. sulfite transport via diffusion (extracellular to periplasm)
   Sulfite [extracellular] <=> Sulfite [periplasm]
   Genes: phoE [b0241] or ompF [b0929] or ompN [b1377] or ompC [b2215]

230. sulfate transport via diffusion (extracellular to periplasm)
   Sulfate [extracellular] <=> Sulfate [periplasm]
   Genes: phoE [b0241] or ompF [b0929] or ompN [b1377] or ompC [b2215]

231. spermidine transport via diffusion (extracellular to periplasm)
   Spermidine [extracellular] <=> Spermidine [periplasm]
   Genes: phoE [b0241] or ompF [b0929] or ompN [b1377] or ompC [b2215]

232. succinate transport via diffusion (extracellular to periplasm)
   Succinate [extracellular] <=> Succinate [periplasm]
   Genes: phoE [b0241] or ompF [b0929] or ompN [b1377] or ompC [b2215]

233. sucrose transport transport via diffusion (extracellular to periplasm)
   Sucrose [extracellular] <=> Sucrose [periplasm]
   Genes: phoE [b0241] or ompF [b0929] or ompN [b1377] or ompC [b2215]

234. sulfoaceate transport via diffusion (extracellular to periplasm)
   sulfoacetate [extracellular] <=> sulfoacetate [periplasm]
   Genes: ompN [b1377] or ompC [b2215] or phoE [b0241] or ompF [b0929]

235. D-tartrate transport via diffusion (extracellular to periplasm)
   D-tartrate [extracellular] <=> D-tartrate [periplasm]
   Genes: ompN [b1377] or ompC [b2215] or phoE [b0241] or ompF [b0929]

236. Tartrate transport via diffusion (extracellular to periplasm)
   L-tartrate [extracellular] <=> L-tartrate [periplasm]
   Genes: phoE [b0241] or ompF [b0929] or ompN [b1377] or ompC [b2215]

237. taurine transport via diffusion (extracellular to periplasm)
   Taurine [extracellular] <=> Taurine [periplasm]
   Genes: phoE [b0241] or ompF [b0929] or ompN [b1377] or ompC [b2215]

238. Thiocyanate transport via diffusion (extracellular to periplasm)
   Thiocyanate [extracellular] <=> Thiocyanate [periplasm]
   Genes: phoE [b0241] or ompF [b0929] or ompN [b1377] or ompC [b2215]

239. thymidine transport via diffusion (extracellular to periplasm)
   Thymidine [extracellular] <=> Thymidine [periplasm]
   Genes: phoE [b0241] or ompF [b0929] or ompN [b1377] or ompC [b2215]

240. Thiamine transport via diffusion (extracellular to periplasm)
   Thiamin [extracellular] <=> Thiamin [periplasm]
   Genes: phoE [b0241] or ompF [b0929] or ompN [b1377] or ompC [b2215]

241. phospho-L-threonine transport via diffusion (extracellular to periplasm)
   L-Threonine O-3-phosphate [extracellular] <=> L-Threonine O-3-phosphate [periplasm]
   Genes: phoE [b0241] or ompF [b0929] or ompN [b1377] or ompC [b2215]

242. L-threonine transport via diffusion (extracellular to periplasm)
   L-Threonine [extracellular] <=> L-Threonine [periplasm]
   Genes: phoE [b0241] or ompF [b0929] or ompN [b1377] or ompC [b2215]

243. thymine transport via diffusion (extracellular to periplasm)
   Thymine [extracellular] <=> Thymine [periplasm]
   Genes: ompF [b0929] or ompN [b1377] or ompC [b2215] or phoE [b0241]

244. Trimethylamine N-oxide transport via diffusion (extracellular to periplasm)
   Trimethylamine N-oxide [extracellular] <=> Trimethylamine N-oxide [periplasm]
   Genes: phoE [b0241] or ompF [b0929] or ompN [b1377] or ompC [b2215]

245. Trimethylamine transport via diffusion (extracellular to periplasm)
   trimethylamine [extracellular] <=> trimethylamine [periplasm]
   Genes: phoE [b0241] or ompF [b0929] or ompN [b1377] or ompC [b2215]

246. trehalose transport via diffusion (extracellular to periplasm)
   Trehalose [extracellular] <=> Trehalose [periplasm]
   Genes: phoE [b0241] or ompF [b0929] or ompN [b1377] or ompC [b2215]

247. L-tryptophan transport via diffusion (extracellular to periplasm)
   L-Tryptophan [extracellular] <=> L-Tryptophan [periplasm]
   Genes: phoE [b0241] or ompF [b0929] or ompN [b1377] or ompC [b2215]

248. thiosulfate transport via diffusion (extracellular to periplasm)
   Thiosulfate [extracellular] <=> Thiosulfate [periplasm]
   Genes: phoE [b0241] or ompF [b0929] or ompN [b1377] or ompC [b2215]

249. Tetracycline transport via diffusion (extracellular to periplasm)
   tetracycline [extracellular] <=> tetracycline [periplasm]
   Genes: ompN [b1377] or ompC [b2215] or ompF [b0929] or phoE [b0241]

250. tungstate transport via diffusion (extracellular to periplasm)
   tungstate [extracellular] <=> tungstate [periplasm]
   Genes: ompC [b2215] or ompN [b1377] or phoE [b0241] or ompF [b0929]

251. tyramine transport via diffusion (extracellular to periplasm)
   Tyramine [extracellular] <=> Tyramine [periplasm]
   Genes: phoE [b0241] or ompF [b0929] or ompN [b1377] or ompC [b2215]

252. phopho-L-tyrosine transport via diffusion (extracellular to periplasm)
   Phosphotyrosine [extracellular] <=> Phosphotyrosine [periplasm]
   Genes: ompC [b2215] or phoE [b0241] or ompF [b0929] or ompN [b1377]

253. L-tyrosine transport via diffusion (extracellular to periplasm)
   L-Tyrosine [extracellular] <=> L-Tyrosine [periplasm]
   Genes: phoE [b0241] or ompF [b0929] or ompN [b1377] or ompC [b2215]

254. UDP-N-acetyl-D-glucosamine transport via diffusion (extracellular to periplasm)
   UDP-N-acetyl-D-glucosamine [extracellular] <=> UDP-N-acetyl-D-glucosamine [periplasm]
   Genes: phoE [b0241] or ompF [b0929] or ompN [b1377] or ompC [b2215]

255. UDP-N-acetyl-D-galactosamine transport via diffusion (extracellular to periplasm)
   UDP-N-acetyl-D-galactosamine [extracellular] <=> UDP-N-acetyl-D-galactosamine [periplasm]
   Genes: phoE [b0241] or ompF [b0929] or ompN [b1377] or ompC [b2215]

256. UDPgalactose transport via diffusion (extracellular to periplasm)
   UDPgalactose [extracellular] <=> UDPgalactose [periplasm]
   Genes: phoE [b0241] or ompF [b0929] or ompN [b1377] or ompC [b2215]

257. UDP-D-glucuronate transport via diffusion (extracellular to periplasm)
   UDP-D-glucuronate [extracellular] <=> UDP-D-glucuronate [periplasm]
   Genes: phoE [b0241] or ompF [b0929] or ompN [b1377] or ompC [b2215]

258. UDPglucose transport via diffusion (extracellular to periplasm)
   UDPglucose [extracellular] <=> UDPglucose [periplasm]
   Genes: phoE [b0241] or ompF [b0929] or ompN [b1377] or ompC [b2215]

259. UMP transport via diffusion (extracellular to periplasm)
   UMP [extracellular] <=> UMP [periplasm]
   Genes: ompF [b0929] or ompN [b1377] or ompC [b2215] or phoE [b0241]

260. uracil transport via diffusion (extracellular to periplasm)
   Uracil [extracellular] <=> Uracil [periplasm]
   Genes: phoE [b0241] or ompF [b0929] or ompN [b1377] or ompC [b2215]

261. Urea transport via diffusion (extracellular to periplasm)
   Urea [extracellular] <=> Urea [periplasm]
   Genes: phoE [b0241] or ompF [b0929] or ompN [b1377] or ompC [b2215]

262. L-valine transport via diffusion (extracellular to periplasm)
   L-Valine [extracellular] <=> L-Valine [periplasm]
   Genes: phoE [b0241] or ompF [b0929] or ompN [b1377] or ompC [b2215]

263. xanthine transport via diffusion (extracellular to periplasm)
   Xanthine [extracellular] <=> Xanthine [periplasm]
   Genes: phoE [b0241] or ompF [b0929] or ompN [b1377] or ompC [b2215]

264. XMP transport via diffusion (extracellular to periplasm)
   Xanthosine 5'-phosphate [extracellular] <=> Xanthosine 5'-phosphate [periplasm]
   Genes: phoE [b0241] or ompF [b0929] or ompN [b1377] or ompC [b2215]

265. xanthosine transport via diffusion (extracellular to periplasm)
   Xanthosine [extracellular] <=> Xanthosine [periplasm]
   Genes: phoE [b0241] or ompF [b0929] or ompN [b1377] or ompC [b2215]

266. L-xylulose transport via diffusion (extracellular to periplasm)
   L-Xylulose [extracellular] <=> L-Xylulose [periplasm]
   Genes: phoE [b0241] or ompF [b0929] or ompN [b1377] or ompC [b2215]

267. D-xylose transport via diffusion (extracellular to periplasm)
   D-Xylose [extracellular] <=> D-Xylose [periplasm]
   Genes: phoE [b0241] or ompF [b0929] or ompN [b1377] or ompC [b2215]

268. zinc (Zn+2) transport via diffusion (extracellular to periplasm)
   Zinc [extracellular] <=> Zinc [periplasm]
   Genes: phoE [b0241] or ompF [b0929] or ompN [b1377] or ompC [b2215]

Subsystem: Transport, Outer Membrane Porin